# Cardiolipin Biosynthesis CL(15:0/18:0/21:0/25:0) (SMP0662333)

Organism: Rattus norvegicus
Category: Metabolite Pathway / Metabolic
Propagated by homology from SMP0221817

## Summary
Cardiolipin (CL) is an important component of the inner mitochondrial membrane where it constitutes about 20% of the total lipid composition. It is essential for the optimal function of numerous enzymes that are involved in mitochondrial energy metabolism (Wikipedia). Cardiolipin biosynthesis occurs mainly in the mitochondria, but there also exists an alternative synthesis route for CDP-diacylglycerol that takes place in the endoplasmic reticulum. This second route may supplement this pathway. All membrane-localized enzymes are coloured dark green in the image. First, dihydroxyacetone phosphate (or glycerone phosphate) from glycolysis is used by the cytosolic enzyme glycerol-3-phosphate dehydrogenase [NAD(+)] to synthesize sn-glycerol 3-phosphate. Second, the mitochondrial outer membrane enzyme glycerol-3-phosphate acyltransferase esterifies an acyl-group to the sn-1 position of sn-glycerol 3-phosphate to form 1-acyl-sn-glycerol 3-phosphate (lysophosphatidic acid or LPA). Third, the enzyme 1-acyl-sn-glycerol-3-phosphate acyltransferase converts LPA into phosphatidic acid (PA or 1,2-diacyl-sn-glycerol 3-phosphate) by esterifying an acyl-group to the sn-2 position of the glycerol backbone. PA is then transferred to the inner mitochondrial membrane to continue cardiolipin synthesis. Fourth, magnesium-dependent phosphatidate cytidylyltransferase catalyzes the conversion of PA into CDP-diacylglycerol. Fifth, CDP-diacylglycerol--glycerol-3-phosphate 3-phosphatidyltransferase synthesizes phosphatidylglycerophosphate (PGP). Sixth, phosphatidylglycerophosphatase and protein-tyrosine phosphatase dephosphorylates PGP to form phosphatidylglycerol (PG). Last, cardiolipin synthase catalyzes the synthesis of cardiolipin by transferring a phosphatidyl group from a second CDP-diacylglycerol to PG. It requires a divalent metal cation cofactor.

## References
PMID 15057822, PMID 22673903, PMID 15489334, PMID 15632090